One subsystem of KBase model GCF_000317835.1, a genome-scale metabolic model of Deinococcus peraridilitoris DSM 19664: 4 reactions and 6 genes.
The model file names no subsystems; reactions are grouped by the subsystem or pathway that their identifiers have in BiGG, VMH, KEGG or MetaCyc, so a group may be only a fragment of its pathway.

1. (R)-Malate:NAD+ oxidoreductase (decarboxylating), EC 1.1.1.83
   NAD + D-Malate → NADH + CO2 + Pyruvate  (cytosol)
   Genes: DEIPE_RS04220
   KEGG R00215

2. Acetoacetate:CoA ligase (AMP-forming), EC 6.2.1.16
   ATP + CoA + Acetoacetate → PPi + AMP + H+ + Acetoacetyl-CoA  (cytosol)
   Genes: DEIPE_RS14485 and DEIPE_RS03875 and DEIPE_RS10575
   KEGG R01357

3. butanoyl-CoA:phosphate butanoyltransferase, EC 2.3.1.19
   Phosphate + Butyryl-CoA ⇌ CoA + Butanoylphosphate  (cytosol)
   Genes: DEIPE_RS01620
   KEGG R01174

4. ATP:butanoate 1-phosphotransferase, EC 2.7.2.7
   ATP + Butyrate ⇌ ADP + Butanoylphosphate  (cytosol)
   Genes: DEIPE_RS01625
   KEGG R01688

Genes: DEIPE_RS04220, DEIPE_RS14485, DEIPE_RS03875, DEIPE_RS10575, DEIPE_RS01620, DEIPE_RS01625

Subsystem: Butanoate metabolism